Reactions with no subsystem in an organism or community that the file does not name (part 66 of 106)
Subsystem of modelKMX_Glucoseoxidase (edkerk/pcSecYeastSpecies), a genome-scale metabolic model of an organism or community that the file does not name. It holds 17130 reactions and 738 genes.

14770. Biding of KLMA_80379-SRPC-SRC to the translocator SEC61C alternative SRCPC and SRC dissociation
   2 H2O + 2 GTP + KLMA 80379 translocate 2 -> H+ + 2 phosphate + 2 GDP + KLMA 80379 translocate 3  (cytoplasm)

14771. KLMA_80389_Post_translation_PSTA_sec_RAC_complex
   KLMA 80389 peptide -> KLMA 80389 translocate 1  (cytoplasm)

14772. KLMA_80389_Post_translation_PSTA_sec_Ssa1_Ydj1_Snl1_complex
   ATP + H2O + KLMA 80389 translocate 1 -> H+ + ADP + phosphate + KLMA 80389 translocate 2  (cytoplasm)

14773. KLMA_80389_Post_translation_PSTA_sec_SEC61SEC63C_complex
   KLMA 80389 translocate 2 -> KLMA 80389 translocate 3  (cytoplasm)

14774. KLMA_80406 folding into c
   KLMA 80406 peptide -> KLMA 80406 folding  (cytoplasm)

14775. KLMA_80406 Misfolding
   KLMA 80406 folding -> KLMA 80406 misfolding  (cytoplasm)

14776. KLMA_80406 Misfolding
   KLMA 80406 misfolding -> KLMA 80406 subunit  (cytoplasm)

14777. r_KLMA_80406_subunit_degradation
   496 ATP + 496 H2O + KLMA 80406 subunit -> 496 H+ + 496 ADP + 496 phosphate + 19 L-glycine + 30 L-serine + 24 L-glutamate + 14 L-glutamine + 26 L-aspartate + 29 L-alanine + 15 L-asparagine + 16 L-arginine + 23 L-threonine + 2 L-cysteine + 4 L-tryptophan + 5 L-methionine + 40 L-leucine + 26 L-valine + 24 L-isoleucine + 24 L-lysine + 15 L-proline + 15 L-histidine + 17 L-phenylalanine + 15 L-tyrosine  (cytoplasm)

14778. KLMA_80411_Post_translation_PSTA_sec_RAC_complex
   KLMA 80411 peptide -> KLMA 80411 translocate 1  (cytoplasm)

14779. KLMA_80411_Post_translation_PSTA_sec_Ssa1_Ydj1_Snl1_complex
   ATP + H2O + KLMA 80411 translocate 1 -> H+ + ADP + phosphate + KLMA 80411 translocate 2  (cytoplasm)

14780. KLMA_80411_Post_translation_PSTA_sec_SEC61SEC63C_complex
   KLMA 80411 translocate 2 -> KLMA 80411 translocate 3  (cytoplasm)

14781. KLMA_80412 folding into c
   KLMA 80412 peptide -> KLMA 80412 folding  (cytoplasm)

14782. KLMA_80412 Misfolding
   KLMA 80412 folding -> KLMA 80412 misfolding  (cytoplasm)

14783. KLMA_80412 Misfolding
   KLMA 80412 misfolding -> KLMA 80412 subunit  (cytoplasm)

14784. r_KLMA_80412_subunit_degradation
   868 ATP + 868 H2O + KLMA 80412 subunit -> 868 H+ + 868 ADP + 868 phosphate + 50 L-glycine + 56 L-serine + 45 L-glutamate + 21 L-glutamine + 38 L-aspartate + 55 L-alanine + 25 L-asparagine + 28 L-arginine + 46 L-threonine + 12 L-cysteine + 15 L-tryptophan + 15 L-methionine + 52 L-leucine + 52 L-valine + 34 L-isoleucine + 43 L-lysine + 29 L-proline + 8 L-histidine + 23 L-phenylalanine + 22 L-tyrosine  (cytoplasm)

14785. KLMA_80415 signal peptide recognition
   KLMA 80415 peptide -> KLMA 80415 translocate 1  (cytoplasm)

14786. KLMA_80415 signal peptide recognition
   KLMA 80415 translocate 1 -> KLMA 80415 translocate 2  (cytoplasm)

14787. Biding of KLMA_80415-SRPC-SRC to the translocator SEC61C SRCPC and SRC dissociation
   2 H2O + 2 GTP + KLMA 80415 translocate 2 -> H+ + 2 phosphate + 2 GDP + KLMA 80415 translocate 3  (cytoplasm)

14788. Biding of KLMA_80415-SRPC-SRC to the translocator SEC61C alternative SRCPC and SRC dissociation
   2 H2O + 2 GTP + KLMA 80415 translocate 2 -> H+ + 2 phosphate + 2 GDP + KLMA 80415 translocate 3  (cytoplasm)

14789. KLMA_80416_Post_translation_PSTA_sec_RAC_complex
   KLMA 80416 peptide -> KLMA 80416 translocate 1  (cytoplasm)

14790. KLMA_80416_Post_translation_PSTA_sec_Ssa1_Ydj1_Snl1_complex
   ATP + H2O + KLMA 80416 translocate 1 -> H+ + ADP + phosphate + KLMA 80416 translocate 2  (cytoplasm)

14791. KLMA_80416_Post_translation_PSTA_sec_SEC61SEC63C_complex
   KLMA 80416 translocate 2 -> KLMA 80416 translocate 3  (cytoplasm)

14792. KLMA_80427_Post_translation_PSTA_sec_RAC_complex
   KLMA 80427 peptide -> KLMA 80427 translocate 1  (cytoplasm)

14793. KLMA_80427_Post_translation_PSTA_sec_Ssa1_Ydj1_Snl1_complex
   ATP + H2O + KLMA 80427 translocate 1 -> H+ + ADP + phosphate + KLMA 80427 translocate 2  (cytoplasm)

14794. KLMA_80427_Post_translation_PSTA_sec_SEC61SEC63C_complex
   KLMA 80427 translocate 2 -> KLMA 80427 translocate 3  (cytoplasm)

14795. KLMA_90002 signal peptide recognition
   KLMA 90002 peptide -> KLMA 90002 translocate 1  (cytoplasm)

14796. KLMA_90002 signal peptide recognition
   KLMA 90002 translocate 1 -> KLMA 90002 translocate 2  (cytoplasm)

14797. Biding of KLMA_90002-SRPC-SRC to the translocator SEC61C SRCPC and SRC dissociation
   2 H2O + 2 GTP + KLMA 90002 translocate 2 -> H+ + 2 phosphate + 2 GDP + KLMA 90002 translocate 3  (cytoplasm)

14798. Biding of KLMA_90002-SRPC-SRC to the translocator SEC61C alternative SRCPC and SRC dissociation
   2 H2O + 2 GTP + KLMA 90002 translocate 2 -> H+ + 2 phosphate + 2 GDP + KLMA 90002 translocate 3  (cytoplasm)

14799. KLMA_90003 signal peptide recognition
   KLMA 90003 peptide -> KLMA 90003 translocate 1  (cytoplasm)

14800. KLMA_90003 signal peptide recognition
   KLMA 90003 translocate 1 -> KLMA 90003 translocate 2  (cytoplasm)

14801. Biding of KLMA_90003-SRPC-SRC to the translocator SEC61C SRCPC and SRC dissociation
   2 H2O + 2 GTP + KLMA 90003 translocate 2 -> H+ + 2 phosphate + 2 GDP + KLMA 90003 translocate 3  (cytoplasm)

14802. Biding of KLMA_90003-SRPC-SRC to the translocator SEC61C alternative SRCPC and SRC dissociation
   2 H2O + 2 GTP + KLMA 90003 translocate 2 -> H+ + 2 phosphate + 2 GDP + KLMA 90003 translocate 3  (cytoplasm)

14803. KLMA_90009 signal peptide recognition
   KLMA 90009 peptide -> KLMA 90009 translocate 1  (cytoplasm)

14804. KLMA_90009 signal peptide recognition
   KLMA 90009 translocate 1 -> KLMA 90009 translocate 2  (cytoplasm)

14805. Biding of KLMA_90009-SRPC-SRC to the translocator SEC61C SRCPC and SRC dissociation
   2 H2O + 2 GTP + KLMA 90009 translocate 2 -> H+ + 2 phosphate + 2 GDP + KLMA 90009 translocate 3  (cytoplasm)

14806. Biding of KLMA_90009-SRPC-SRC to the translocator SEC61C alternative SRCPC and SRC dissociation
   2 H2O + 2 GTP + KLMA 90009 translocate 2 -> H+ + 2 phosphate + 2 GDP + KLMA 90009 translocate 3  (cytoplasm)

14807. KLMA_90010 signal peptide recognition
   KLMA 90010 peptide -> KLMA 90010 translocate 1  (cytoplasm)

14808. KLMA_90010 signal peptide recognition
   KLMA 90010 translocate 1 -> KLMA 90010 translocate 2  (cytoplasm)

14809. Biding of KLMA_90010-SRPC-SRC to the translocator SEC61C SRCPC and SRC dissociation
   2 H2O + 2 GTP + KLMA 90010 translocate 2 -> H+ + 2 phosphate + 2 GDP + KLMA 90010 translocate 3  (cytoplasm)

14810. Biding of KLMA_90010-SRPC-SRC to the translocator SEC61C alternative SRCPC and SRC dissociation
   2 H2O + 2 GTP + KLMA 90010 translocate 2 -> H+ + 2 phosphate + 2 GDP + KLMA 90010 translocate 3  (cytoplasm)

14811. KLMA_90011 signal peptide recognition
   KLMA 90011 peptide -> KLMA 90011 translocate 1  (cytoplasm)

14812. KLMA_90011 signal peptide recognition
   KLMA 90011 translocate 1 -> KLMA 90011 translocate 2  (cytoplasm)

14813. Biding of KLMA_90011-SRPC-SRC to the translocator SEC61C SRCPC and SRC dissociation
   2 H2O + 2 GTP + KLMA 90011 translocate 2 -> H+ + 2 phosphate + 2 GDP + KLMA 90011 translocate 3  (cytoplasm)

14814. Biding of KLMA_90011-SRPC-SRC to the translocator SEC61C alternative SRCPC and SRC dissociation
   2 H2O + 2 GTP + KLMA 90011 translocate 2 -> H+ + 2 phosphate + 2 GDP + KLMA 90011 translocate 3  (cytoplasm)

14815. KLMA_90012 signal peptide recognition
   KLMA 90012 peptide -> KLMA 90012 translocate 1  (cytoplasm)

14816. KLMA_90012 signal peptide recognition
   KLMA 90012 translocate 1 -> KLMA 90012 translocate 2  (cytoplasm)

14817. Biding of KLMA_90012-SRPC-SRC to the translocator SEC61C SRCPC and SRC dissociation
   2 H2O + 2 GTP + KLMA 90012 translocate 2 -> H+ + 2 phosphate + 2 GDP + KLMA 90012 translocate 3  (cytoplasm)

14818. Biding of KLMA_90012-SRPC-SRC to the translocator SEC61C alternative SRCPC and SRC dissociation
   2 H2O + 2 GTP + KLMA 90012 translocate 2 -> H+ + 2 phosphate + 2 GDP + KLMA 90012 translocate 3  (cytoplasm)

14819. r_KLMA_10437_peptide_translation
   741 ATP + 1482 H2O + 741 GTP + 26 Val-tRNA(Val) + 24 Ile-tRNA(Ile) + 34 Leu-tRNA(Leu) + 5 Trp-tRNA(Trp) + 5 Met-tRNA(Met) + 3 Cys-tRNA(Cys) + 6 His-tRNA(His) + 21 Tyr-tRNA(Tyr) + 19 Ala-tRNA(Ala) + 11 Asn-tRNA(Asn) + 11 Gln-tRNA(Gln) + 31 Gly-tRNA(Gly) + 29 Lys-tRNA(Lys) + 15 Phe-tRNA(Phe) + 19 Pro-tRNA(Pro) + 28 Ser-tRNA(Ser) + 20 Thr-tRNA(Thr) + 22 Asp-tRNA(Asp) + 18 s_0428 + 23 s_0748 -> 1482 H+ + 741 ADP + 1482 phosphate + 741 GDP + 26 tRNA(Val), cytoplasmic + 24 tRNA(Ile), cytoplasmic + 34 tRNA(Leu), cytoplasmic + 5 tRNA(Trp), cytoplasmic + 5 tRNA(Met), cytoplasmic + 3 tRNA(Cys), cytoplasmic + 6 tRNA(His), cytoplasmic + 21 tRNA(Tyr), cytoplasmic + 19 tRNA(Ala), cytoplasmic + 11 tRNA(Asn), cytoplasmic + 11 tRNA(Gln), cytoplasmic + 31 tRNA(Gly), cytoplasmic + 29 tRNA(Lys), cytoplasmic + 15 tRNA(Phe), cytoplasmic + 19 tRNA(Pro), cytoplasmic + 28 tRNA(Ser), cytoplasmic + 20 tRNA(Thr), cytoplasmic + 22 tRNA(Asp), cytoplasmic + KLMA 10437 peptide + 18 s_1583 + 23 s_1591  (cytoplasm)

14820. r_KLMA_10439_peptide_translation
   1085 ATP + 2170 H2O + 1085 GTP + 28 Val-tRNA(Val) + 33 Ile-tRNA(Ile) + 51 Leu-tRNA(Leu) + 6 Trp-tRNA(Trp) + 13 Met-tRNA(Met) + 5 Cys-tRNA(Cys) + 12 His-tRNA(His) + 25 Tyr-tRNA(Tyr) + 21 Ala-tRNA(Ala) + 38 Asn-tRNA(Asn) + 16 Gln-tRNA(Gln) + 35 Gly-tRNA(Gly) + 52 Lys-tRNA(Lys) + 29 Phe-tRNA(Phe) + 21 Pro-tRNA(Pro) + 48 Ser-tRNA(Ser) + 28 Thr-tRNA(Thr) + 28 Asp-tRNA(Asp) + 24 s_0428 + 29 s_0748 -> 2170 H+ + 1085 ADP + 2170 phosphate + 1085 GDP + 28 tRNA(Val), cytoplasmic + 33 tRNA(Ile), cytoplasmic + 51 tRNA(Leu), cytoplasmic + 6 tRNA(Trp), cytoplasmic + 13 tRNA(Met), cytoplasmic + 5 tRNA(Cys), cytoplasmic + 12 tRNA(His), cytoplasmic + 25 tRNA(Tyr), cytoplasmic + 21 tRNA(Ala), cytoplasmic + 38 tRNA(Asn), cytoplasmic + 16 tRNA(Gln), cytoplasmic + 35 tRNA(Gly), cytoplasmic + 52 tRNA(Lys), cytoplasmic + 29 tRNA(Phe), cytoplasmic + 21 tRNA(Pro), cytoplasmic + 48 tRNA(Ser), cytoplasmic + 28 tRNA(Thr), cytoplasmic + 28 tRNA(Asp), cytoplasmic + KLMA 10439 peptide + 24 s_1583 + 29 s_1591  (cytoplasm)

14821. r_KLMA_10458_peptide_translation
   809 ATP + 1618 H2O + 809 GTP + 22 Val-tRNA(Val) + 25 Ile-tRNA(Ile) + 27 Leu-tRNA(Leu) + 8 Trp-tRNA(Trp) + 7 Met-tRNA(Met) + 4 His-tRNA(His) + 25 Tyr-tRNA(Tyr) + 30 Ala-tRNA(Ala) + 23 Asn-tRNA(Asn) + 12 Gln-tRNA(Gln) + 33 Gly-tRNA(Gly) + 33 Lys-tRNA(Lys) + 17 Phe-tRNA(Phe) + 24 Pro-tRNA(Pro) + 17 Ser-tRNA(Ser) + 21 Thr-tRNA(Thr) + 20 Asp-tRNA(Asp) + 21 s_0428 + 35 s_0748 -> 1618 H+ + 809 ADP + 1618 phosphate + 809 GDP + 22 tRNA(Val), cytoplasmic + 25 tRNA(Ile), cytoplasmic + 27 tRNA(Leu), cytoplasmic + 8 tRNA(Trp), cytoplasmic + 7 tRNA(Met), cytoplasmic + 4 tRNA(His), cytoplasmic + 25 tRNA(Tyr), cytoplasmic + 30 tRNA(Ala), cytoplasmic + 23 tRNA(Asn), cytoplasmic + 12 tRNA(Gln), cytoplasmic + 33 tRNA(Gly), cytoplasmic + 33 tRNA(Lys), cytoplasmic + 17 tRNA(Phe), cytoplasmic + 24 tRNA(Pro), cytoplasmic + 17 tRNA(Ser), cytoplasmic + 21 tRNA(Thr), cytoplasmic + 20 tRNA(Asp), cytoplasmic + KLMA 10458 peptide + 21 s_1583 + 35 s_1591  (cytoplasm)

14822. r_KLMA_10462_peptide_translation
   877 ATP + 1754 H2O + 877 GTP + 32 Val-tRNA(Val) + 22 Ile-tRNA(Ile) + 45 Leu-tRNA(Leu) + 5 Trp-tRNA(Trp) + 8 Met-tRNA(Met) + Cys-tRNA(Cys) + 8 His-tRNA(His) + 11 Tyr-tRNA(Tyr) + 55 Ala-tRNA(Ala) + 22 Asn-tRNA(Asn) + 11 Gln-tRNA(Gln) + 36 Gly-tRNA(Gly) + 36 Lys-tRNA(Lys) + 13 Phe-tRNA(Phe) + 15 Pro-tRNA(Pro) + 32 Ser-tRNA(Ser) + 19 Thr-tRNA(Thr) + 26 Asp-tRNA(Asp) + 12 s_0428 + 29 s_0748 -> 1754 H+ + 877 ADP + 1754 phosphate + 877 GDP + 32 tRNA(Val), cytoplasmic + 22 tRNA(Ile), cytoplasmic + 45 tRNA(Leu), cytoplasmic + 5 tRNA(Trp), cytoplasmic + 8 tRNA(Met), cytoplasmic + tRNA(Cys), cytoplasmic + 8 tRNA(His), cytoplasmic + 11 tRNA(Tyr), cytoplasmic + 55 tRNA(Ala), cytoplasmic + 22 tRNA(Asn), cytoplasmic + 11 tRNA(Gln), cytoplasmic + 36 tRNA(Gly), cytoplasmic + 36 tRNA(Lys), cytoplasmic + 13 tRNA(Phe), cytoplasmic + 15 tRNA(Pro), cytoplasmic + 32 tRNA(Ser), cytoplasmic + 19 tRNA(Thr), cytoplasmic + 26 tRNA(Asp), cytoplasmic + KLMA 10462 peptide + 12 s_1583 + 29 s_1591  (cytoplasm)

14823. r_KLMA_10464_peptide_translation
   851 ATP + 1702 H2O + 851 GTP + 36 Val-tRNA(Val) + 24 Ile-tRNA(Ile) + 34 Leu-tRNA(Leu) + 10 Trp-tRNA(Trp) + 4 Met-tRNA(Met) + 4 Cys-tRNA(Cys) + 10 His-tRNA(His) + 20 Tyr-tRNA(Tyr) + 33 Ala-tRNA(Ala) + 20 Asn-tRNA(Asn) + 25 Gln-tRNA(Gln) + 28 Gly-tRNA(Gly) + 20 Lys-tRNA(Lys) + 16 Phe-tRNA(Phe) + 25 Pro-tRNA(Pro) + 26 Ser-tRNA(Ser) + 24 Thr-tRNA(Thr) + 24 Asp-tRNA(Asp) + 18 s_0428 + 24 s_0748 -> 1702 H+ + 851 ADP + 1702 phosphate + 851 GDP + 36 tRNA(Val), cytoplasmic + 24 tRNA(Ile), cytoplasmic + 34 tRNA(Leu), cytoplasmic + 10 tRNA(Trp), cytoplasmic + 4 tRNA(Met), cytoplasmic + 4 tRNA(Cys), cytoplasmic + 10 tRNA(His), cytoplasmic + 20 tRNA(Tyr), cytoplasmic + 33 tRNA(Ala), cytoplasmic + 20 tRNA(Asn), cytoplasmic + 25 tRNA(Gln), cytoplasmic + 28 tRNA(Gly), cytoplasmic + 20 tRNA(Lys), cytoplasmic + 16 tRNA(Phe), cytoplasmic + 25 tRNA(Pro), cytoplasmic + 26 tRNA(Ser), cytoplasmic + 24 tRNA(Thr), cytoplasmic + 24 tRNA(Asp), cytoplasmic + KLMA 10464 peptide + 18 s_1583 + 24 s_1591  (cytoplasm)

14824. r_KLMA_10468_peptide_translation
   987 ATP + 1974 H2O + 987 GTP + 30 Val-tRNA(Val) + 36 Ile-tRNA(Ile) + 44 Leu-tRNA(Leu) + 8 Trp-tRNA(Trp) + 10 Met-tRNA(Met) + 5 Cys-tRNA(Cys) + 11 His-tRNA(His) + 15 Tyr-tRNA(Tyr) + 50 Ala-tRNA(Ala) + 20 Asn-tRNA(Asn) + 15 Gln-tRNA(Gln) + 53 Gly-tRNA(Gly) + 32 Lys-tRNA(Lys) + 20 Phe-tRNA(Phe) + 21 Pro-tRNA(Pro) + 27 Ser-tRNA(Ser) + 18 Thr-tRNA(Thr) + 29 Asp-tRNA(Asp) + 20 s_0428 + 29 s_0748 -> 1974 H+ + 987 ADP + 1974 phosphate + 987 GDP + 30 tRNA(Val), cytoplasmic + 36 tRNA(Ile), cytoplasmic + 44 tRNA(Leu), cytoplasmic + 8 tRNA(Trp), cytoplasmic + 10 tRNA(Met), cytoplasmic + 5 tRNA(Cys), cytoplasmic + 11 tRNA(His), cytoplasmic + 15 tRNA(Tyr), cytoplasmic + 50 tRNA(Ala), cytoplasmic + 20 tRNA(Asn), cytoplasmic + 15 tRNA(Gln), cytoplasmic + 53 tRNA(Gly), cytoplasmic + 32 tRNA(Lys), cytoplasmic + 20 tRNA(Phe), cytoplasmic + 21 tRNA(Pro), cytoplasmic + 27 tRNA(Ser), cytoplasmic + 18 tRNA(Thr), cytoplasmic + 29 tRNA(Asp), cytoplasmic + KLMA 10468 peptide + 20 s_1583 + 29 s_1591  (cytoplasm)

14825. r_KLMA_10475_peptide_translation
   1019 ATP + 2038 H2O + 1019 GTP + 41 Val-tRNA(Val) + 39 Ile-tRNA(Ile) + 51 Leu-tRNA(Leu) + 9 Trp-tRNA(Trp) + 20 Met-tRNA(Met) + 15 Cys-tRNA(Cys) + 6 His-tRNA(His) + 25 Tyr-tRNA(Tyr) + 32 Ala-tRNA(Ala) + 24 Asn-tRNA(Asn) + 11 Gln-tRNA(Gln) + 42 Gly-tRNA(Gly) + 25 Lys-tRNA(Lys) + 31 Phe-tRNA(Phe) + 16 Pro-tRNA(Pro) + 43 Ser-tRNA(Ser) + 22 Thr-tRNA(Thr) + 15 Asp-tRNA(Asp) + 16 s_0428 + 26 s_0748 -> 2038 H+ + 1019 ADP + 2038 phosphate + 1019 GDP + 41 tRNA(Val), cytoplasmic + 39 tRNA(Ile), cytoplasmic + 51 tRNA(Leu), cytoplasmic + 9 tRNA(Trp), cytoplasmic + 20 tRNA(Met), cytoplasmic + 15 tRNA(Cys), cytoplasmic + 6 tRNA(His), cytoplasmic + 25 tRNA(Tyr), cytoplasmic + 32 tRNA(Ala), cytoplasmic + 24 tRNA(Asn), cytoplasmic + 11 tRNA(Gln), cytoplasmic + 42 tRNA(Gly), cytoplasmic + 25 tRNA(Lys), cytoplasmic + 31 tRNA(Phe), cytoplasmic + 16 tRNA(Pro), cytoplasmic + 43 tRNA(Ser), cytoplasmic + 22 tRNA(Thr), cytoplasmic + 15 tRNA(Asp), cytoplasmic + KLMA 10475 peptide + 16 s_1583 + 26 s_1591  (cytoplasm)

14826. r_KLMA_10481_peptide_translation
   833 ATP + 1666 H2O + 833 GTP + 30 Val-tRNA(Val) + 22 Ile-tRNA(Ile) + 43 Leu-tRNA(Leu) + 3 Trp-tRNA(Trp) + 12 Met-tRNA(Met) + 3 Cys-tRNA(Cys) + 8 His-tRNA(His) + 18 Tyr-tRNA(Tyr) + 17 Ala-tRNA(Ala) + 19 Asn-tRNA(Asn) + 20 Gln-tRNA(Gln) + 23 Gly-tRNA(Gly) + 20 Lys-tRNA(Lys) + 23 Phe-tRNA(Phe) + 18 Pro-tRNA(Pro) + 42 Ser-tRNA(Ser) + 21 Thr-tRNA(Thr) + 35 Asp-tRNA(Asp) + 18 s_0428 + 21 s_0748 -> 1666 H+ + 833 ADP + 1666 phosphate + 833 GDP + 30 tRNA(Val), cytoplasmic + 22 tRNA(Ile), cytoplasmic + 43 tRNA(Leu), cytoplasmic + 3 tRNA(Trp), cytoplasmic + 12 tRNA(Met), cytoplasmic + 3 tRNA(Cys), cytoplasmic + 8 tRNA(His), cytoplasmic + 18 tRNA(Tyr), cytoplasmic + 17 tRNA(Ala), cytoplasmic + 19 tRNA(Asn), cytoplasmic + 20 tRNA(Gln), cytoplasmic + 23 tRNA(Gly), cytoplasmic + 20 tRNA(Lys), cytoplasmic + 23 tRNA(Phe), cytoplasmic + 18 tRNA(Pro), cytoplasmic + 42 tRNA(Ser), cytoplasmic + 21 tRNA(Thr), cytoplasmic + 35 tRNA(Asp), cytoplasmic + KLMA 10481 peptide + 18 s_1583 + 21 s_1591  (cytoplasm)

14827. r_KLMA_10483_peptide_translation
   1509 ATP + 3018 H2O + 1509 GTP + 50 Val-tRNA(Val) + 37 Ile-tRNA(Ile) + 71 Leu-tRNA(Leu) + 13 Trp-tRNA(Trp) + 10 Met-tRNA(Met) + 10 Cys-tRNA(Cys) + 17 His-tRNA(His) + 37 Tyr-tRNA(Tyr) + 54 Ala-tRNA(Ala) + 44 Asn-tRNA(Asn) + 28 Gln-tRNA(Gln) + 41 Gly-tRNA(Gly) + 53 Lys-tRNA(Lys) + 29 Phe-tRNA(Phe) + 31 Pro-tRNA(Pro) + 60 Ser-tRNA(Ser) + 39 Thr-tRNA(Thr) + 44 Asp-tRNA(Asp) + 30 s_0428 + 56 s_0748 -> 3018 H+ + 1509 ADP + 3018 phosphate + 1509 GDP + 50 tRNA(Val), cytoplasmic + 37 tRNA(Ile), cytoplasmic + 71 tRNA(Leu), cytoplasmic + 13 tRNA(Trp), cytoplasmic + 10 tRNA(Met), cytoplasmic + 10 tRNA(Cys), cytoplasmic + 17 tRNA(His), cytoplasmic + 37 tRNA(Tyr), cytoplasmic + 54 tRNA(Ala), cytoplasmic + 44 tRNA(Asn), cytoplasmic + 28 tRNA(Gln), cytoplasmic + 41 tRNA(Gly), cytoplasmic + 53 tRNA(Lys), cytoplasmic + 29 tRNA(Phe), cytoplasmic + 31 tRNA(Pro), cytoplasmic + 60 tRNA(Ser), cytoplasmic + 39 tRNA(Thr), cytoplasmic + 44 tRNA(Asp), cytoplasmic + KLMA 10483 peptide + 30 s_1583 + 56 s_1591  (cytoplasm)

14828. r_KLMA_10488_peptide_translation
   493 ATP + 986 H2O + 493 GTP + 18 Val-tRNA(Val) + 15 Ile-tRNA(Ile) + 24 Leu-tRNA(Leu) + Trp-tRNA(Trp) + 9 Met-tRNA(Met) + 3 Cys-tRNA(Cys) + 7 His-tRNA(His) + 6 Tyr-tRNA(Tyr) + 16 Ala-tRNA(Ala) + 7 Asn-tRNA(Asn) + 9 Gln-tRNA(Gln) + 13 Gly-tRNA(Gly) + 16 Lys-tRNA(Lys) + 8 Phe-tRNA(Phe) + 10 Pro-tRNA(Pro) + 17 Ser-tRNA(Ser) + 12 Thr-tRNA(Thr) + 13 Asp-tRNA(Asp) + 19 s_0428 + 23 s_0748 -> 986 H+ + 493 ADP + 986 phosphate + 493 GDP + 18 tRNA(Val), cytoplasmic + 15 tRNA(Ile), cytoplasmic + 24 tRNA(Leu), cytoplasmic + tRNA(Trp), cytoplasmic + 9 tRNA(Met), cytoplasmic + 3 tRNA(Cys), cytoplasmic + 7 tRNA(His), cytoplasmic + 6 tRNA(Tyr), cytoplasmic + 16 tRNA(Ala), cytoplasmic + 7 tRNA(Asn), cytoplasmic + 9 tRNA(Gln), cytoplasmic + 13 tRNA(Gly), cytoplasmic + 16 tRNA(Lys), cytoplasmic + 8 tRNA(Phe), cytoplasmic + 10 tRNA(Pro), cytoplasmic + 17 tRNA(Ser), cytoplasmic + 12 tRNA(Thr), cytoplasmic + 13 tRNA(Asp), cytoplasmic + KLMA 10488 peptide + 19 s_1583 + 23 s_1591  (cytoplasm)

14829. r_KLMA_10493_peptide_translation
   933 ATP + 1866 H2O + 933 GTP + 31 Val-tRNA(Val) + 35 Ile-tRNA(Ile) + 37 Leu-tRNA(Leu) + 9 Met-tRNA(Met) + 5 Cys-tRNA(Cys) + 11 His-tRNA(His) + 17 Tyr-tRNA(Tyr) + 34 Ala-tRNA(Ala) + 26 Asn-tRNA(Asn) + 13 Gln-tRNA(Gln) + 33 Gly-tRNA(Gly) + 28 Lys-tRNA(Lys) + 22 Phe-tRNA(Phe) + 23 Pro-tRNA(Pro) + 46 Ser-tRNA(Ser) + 26 Thr-tRNA(Thr) + 26 Asp-tRNA(Asp) + 17 s_0428 + 27 s_0748 -> 1866 H+ + 933 ADP + 1866 phosphate + 933 GDP + 31 tRNA(Val), cytoplasmic + 35 tRNA(Ile), cytoplasmic + 37 tRNA(Leu), cytoplasmic + 9 tRNA(Met), cytoplasmic + 5 tRNA(Cys), cytoplasmic + 11 tRNA(His), cytoplasmic + 17 tRNA(Tyr), cytoplasmic + 34 tRNA(Ala), cytoplasmic + 26 tRNA(Asn), cytoplasmic + 13 tRNA(Gln), cytoplasmic + 33 tRNA(Gly), cytoplasmic + 28 tRNA(Lys), cytoplasmic + 22 tRNA(Phe), cytoplasmic + 23 tRNA(Pro), cytoplasmic + 46 tRNA(Ser), cytoplasmic + 26 tRNA(Thr), cytoplasmic + 26 tRNA(Asp), cytoplasmic + KLMA 10493 peptide + 17 s_1583 + 27 s_1591  (cytoplasm)

14830. r_KLMA_10498_peptide_translation
   1109 ATP + 2218 H2O + 1109 GTP + 46 Val-tRNA(Val) + 39 Ile-tRNA(Ile) + 48 Leu-tRNA(Leu) + 5 Trp-tRNA(Trp) + 9 Met-tRNA(Met) + 9 Cys-tRNA(Cys) + 14 His-tRNA(His) + 25 Tyr-tRNA(Tyr) + 43 Ala-tRNA(Ala) + 23 Asn-tRNA(Asn) + 25 Gln-tRNA(Gln) + 26 Gly-tRNA(Gly) + 32 Lys-tRNA(Lys) + 25 Phe-tRNA(Phe) + 26 Pro-tRNA(Pro) + 44 Ser-tRNA(Ser) + 24 Thr-tRNA(Thr) + 32 Asp-tRNA(Asp) + 21 s_0428 + 38 s_0748 -> 2218 H+ + 1109 ADP + 2218 phosphate + 1109 GDP + 46 tRNA(Val), cytoplasmic + 39 tRNA(Ile), cytoplasmic + 48 tRNA(Leu), cytoplasmic + 5 tRNA(Trp), cytoplasmic + 9 tRNA(Met), cytoplasmic + 9 tRNA(Cys), cytoplasmic + 14 tRNA(His), cytoplasmic + 25 tRNA(Tyr), cytoplasmic + 43 tRNA(Ala), cytoplasmic + 23 tRNA(Asn), cytoplasmic + 25 tRNA(Gln), cytoplasmic + 26 tRNA(Gly), cytoplasmic + 32 tRNA(Lys), cytoplasmic + 25 tRNA(Phe), cytoplasmic + 26 tRNA(Pro), cytoplasmic + 44 tRNA(Ser), cytoplasmic + 24 tRNA(Thr), cytoplasmic + 32 tRNA(Asp), cytoplasmic + KLMA 10498 peptide + 21 s_1583 + 38 s_1591  (cytoplasm)

14831. r_KLMA_10505_peptide_translation
   1021 ATP + 2042 H2O + 1021 GTP + 42 Val-tRNA(Val) + 28 Ile-tRNA(Ile) + 37 Leu-tRNA(Leu) + 15 Met-tRNA(Met) + 14 Cys-tRNA(Cys) + 10 His-tRNA(His) + 25 Tyr-tRNA(Tyr) + 43 Ala-tRNA(Ala) + 31 Asn-tRNA(Asn) + 14 Gln-tRNA(Gln) + 41 Gly-tRNA(Gly) + 23 Lys-tRNA(Lys) + 20 Phe-tRNA(Phe) + 18 Pro-tRNA(Pro) + 30 Ser-tRNA(Ser) + 21 Thr-tRNA(Thr) + 32 Asp-tRNA(Asp) + 33 s_0428 + 33 s_0748 -> 2042 H+ + 1021 ADP + 2042 phosphate + 1021 GDP + 42 tRNA(Val), cytoplasmic + 28 tRNA(Ile), cytoplasmic + 37 tRNA(Leu), cytoplasmic + 15 tRNA(Met), cytoplasmic + 14 tRNA(Cys), cytoplasmic + 10 tRNA(His), cytoplasmic + 25 tRNA(Tyr), cytoplasmic + 43 tRNA(Ala), cytoplasmic + 31 tRNA(Asn), cytoplasmic + 14 tRNA(Gln), cytoplasmic + 41 tRNA(Gly), cytoplasmic + 23 tRNA(Lys), cytoplasmic + 20 tRNA(Phe), cytoplasmic + 18 tRNA(Pro), cytoplasmic + 30 tRNA(Ser), cytoplasmic + 21 tRNA(Thr), cytoplasmic + 32 tRNA(Asp), cytoplasmic + KLMA 10505 peptide + 33 s_1583 + 33 s_1591  (cytoplasm)

14832. r_KLMA_10506_peptide_translation
   1419 ATP + 2838 H2O + 1419 GTP + 47 Val-tRNA(Val) + 52 Ile-tRNA(Ile) + 80 Leu-tRNA(Leu) + 7 Trp-tRNA(Trp) + 21 Met-tRNA(Met) + 3 Cys-tRNA(Cys) + 12 His-tRNA(His) + 15 Tyr-tRNA(Tyr) + 50 Ala-tRNA(Ala) + 34 Asn-tRNA(Asn) + 30 Gln-tRNA(Gln) + 43 Gly-tRNA(Gly) + 49 Lys-tRNA(Lys) + 38 Phe-tRNA(Phe) + 29 Pro-tRNA(Pro) + 54 Ser-tRNA(Ser) + 43 Thr-tRNA(Thr) + 28 Asp-tRNA(Asp) + 37 s_0428 + 37 s_0748 -> 2838 H+ + 1419 ADP + 2838 phosphate + 1419 GDP + 47 tRNA(Val), cytoplasmic + 52 tRNA(Ile), cytoplasmic + 80 tRNA(Leu), cytoplasmic + 7 tRNA(Trp), cytoplasmic + 21 tRNA(Met), cytoplasmic + 3 tRNA(Cys), cytoplasmic + 12 tRNA(His), cytoplasmic + 15 tRNA(Tyr), cytoplasmic + 50 tRNA(Ala), cytoplasmic + 34 tRNA(Asn), cytoplasmic + 30 tRNA(Gln), cytoplasmic + 43 tRNA(Gly), cytoplasmic + 49 tRNA(Lys), cytoplasmic + 38 tRNA(Phe), cytoplasmic + 29 tRNA(Pro), cytoplasmic + 54 tRNA(Ser), cytoplasmic + 43 tRNA(Thr), cytoplasmic + 28 tRNA(Asp), cytoplasmic + KLMA 10506 peptide + 37 s_1583 + 37 s_1591  (cytoplasm)

14833. r_KLMA_10508_peptide_translation
   1189 ATP + 2378 H2O + 1189 GTP + 42 Val-tRNA(Val) + 44 Ile-tRNA(Ile) + 69 Leu-tRNA(Leu) + 10 Trp-tRNA(Trp) + 16 Met-tRNA(Met) + 11 Cys-tRNA(Cys) + 12 His-tRNA(His) + 25 Tyr-tRNA(Tyr) + 29 Ala-tRNA(Ala) + 34 Asn-tRNA(Asn) + 18 Gln-tRNA(Gln) + 28 Gly-tRNA(Gly) + 28 Lys-tRNA(Lys) + 29 Phe-tRNA(Phe) + 22 Pro-tRNA(Pro) + 41 Ser-tRNA(Ser) + 35 Thr-tRNA(Thr) + 30 Asp-tRNA(Asp) + 37 s_0428 + 34 s_0748 -> 2378 H+ + 1189 ADP + 2378 phosphate + 1189 GDP + 42 tRNA(Val), cytoplasmic + 44 tRNA(Ile), cytoplasmic + 69 tRNA(Leu), cytoplasmic + 10 tRNA(Trp), cytoplasmic + 16 tRNA(Met), cytoplasmic + 11 tRNA(Cys), cytoplasmic + 12 tRNA(His), cytoplasmic + 25 tRNA(Tyr), cytoplasmic + 29 tRNA(Ala), cytoplasmic + 34 tRNA(Asn), cytoplasmic + 18 tRNA(Gln), cytoplasmic + 28 tRNA(Gly), cytoplasmic + 28 tRNA(Lys), cytoplasmic + 29 tRNA(Phe), cytoplasmic + 22 tRNA(Pro), cytoplasmic + 41 tRNA(Ser), cytoplasmic + 35 tRNA(Thr), cytoplasmic + 30 tRNA(Asp), cytoplasmic + KLMA 10508 peptide + 37 s_1583 + 34 s_1591  (cytoplasm)

14834. r_KLMA_10511_peptide_translation
   981 ATP + 1962 H2O + 981 GTP + 26 Val-tRNA(Val) + 16 Ile-tRNA(Ile) + 54 Leu-tRNA(Leu) + 8 Trp-tRNA(Trp) + 16 Met-tRNA(Met) + 19 Cys-tRNA(Cys) + 15 His-tRNA(His) + 15 Tyr-tRNA(Tyr) + 24 Ala-tRNA(Ala) + 27 Asn-tRNA(Asn) + 27 Gln-tRNA(Gln) + 16 Gly-tRNA(Gly) + 34 Lys-tRNA(Lys) + 15 Phe-tRNA(Phe) + 19 Pro-tRNA(Pro) + 43 Ser-tRNA(Ser) + 29 Thr-tRNA(Thr) + 25 Asp-tRNA(Asp) + 26 s_0428 + 36 s_0748 -> 1962 H+ + 981 ADP + 1962 phosphate + 981 GDP + 26 tRNA(Val), cytoplasmic + 16 tRNA(Ile), cytoplasmic + 54 tRNA(Leu), cytoplasmic + 8 tRNA(Trp), cytoplasmic + 16 tRNA(Met), cytoplasmic + 19 tRNA(Cys), cytoplasmic + 15 tRNA(His), cytoplasmic + 15 tRNA(Tyr), cytoplasmic + 24 tRNA(Ala), cytoplasmic + 27 tRNA(Asn), cytoplasmic + 27 tRNA(Gln), cytoplasmic + 16 tRNA(Gly), cytoplasmic + 34 tRNA(Lys), cytoplasmic + 15 tRNA(Phe), cytoplasmic + 19 tRNA(Pro), cytoplasmic + 43 tRNA(Ser), cytoplasmic + 29 tRNA(Thr), cytoplasmic + 25 tRNA(Asp), cytoplasmic + KLMA 10511 peptide + 26 s_1583 + 36 s_1591  (cytoplasm)

14835. r_KLMA_10513_peptide_translation
   479 ATP + 958 H2O + 479 GTP + 20 Val-tRNA(Val) + 6 Ile-tRNA(Ile) + 25 Leu-tRNA(Leu) + Trp-tRNA(Trp) + 6 Met-tRNA(Met) + 4 Cys-tRNA(Cys) + 10 His-tRNA(His) + 10 Tyr-tRNA(Tyr) + 16 Ala-tRNA(Ala) + 3 Asn-tRNA(Asn) + 20 Gln-tRNA(Gln) + 15 Gly-tRNA(Gly) + 16 Lys-tRNA(Lys) + 4 Phe-tRNA(Phe) + 15 Pro-tRNA(Pro) + 10 Ser-tRNA(Ser) + 12 Thr-tRNA(Thr) + 13 Asp-tRNA(Asp) + 17 s_0428 + 16 s_0748 -> 958 H+ + 479 ADP + 958 phosphate + 479 GDP + 20 tRNA(Val), cytoplasmic + 6 tRNA(Ile), cytoplasmic + 25 tRNA(Leu), cytoplasmic + tRNA(Trp), cytoplasmic + 6 tRNA(Met), cytoplasmic + 4 tRNA(Cys), cytoplasmic + 10 tRNA(His), cytoplasmic + 10 tRNA(Tyr), cytoplasmic + 16 tRNA(Ala), cytoplasmic + 3 tRNA(Asn), cytoplasmic + 20 tRNA(Gln), cytoplasmic + 15 tRNA(Gly), cytoplasmic + 16 tRNA(Lys), cytoplasmic + 4 tRNA(Phe), cytoplasmic + 15 tRNA(Pro), cytoplasmic + 10 tRNA(Ser), cytoplasmic + 12 tRNA(Thr), cytoplasmic + 13 tRNA(Asp), cytoplasmic + KLMA 10513 peptide + 17 s_1583 + 16 s_1591  (cytoplasm)

14836. r_KLMA_10514_peptide_translation
   751 ATP + 1502 H2O + 751 GTP + 27 Val-tRNA(Val) + 20 Ile-tRNA(Ile) + 32 Leu-tRNA(Leu) + 8 Trp-tRNA(Trp) + 9 Met-tRNA(Met) + 4 Cys-tRNA(Cys) + 2 His-tRNA(His) + 16 Tyr-tRNA(Tyr) + 26 Ala-tRNA(Ala) + 16 Asn-tRNA(Asn) + 11 Gln-tRNA(Gln) + 34 Gly-tRNA(Gly) + 27 Lys-tRNA(Lys) + 14 Phe-tRNA(Phe) + 21 Pro-tRNA(Pro) + 20 Ser-tRNA(Ser) + 23 Thr-tRNA(Thr) + 19 Asp-tRNA(Asp) + 17 s_0428 + 29 s_0748 -> 1502 H+ + 751 ADP + 1502 phosphate + 751 GDP + 27 tRNA(Val), cytoplasmic + 20 tRNA(Ile), cytoplasmic + 32 tRNA(Leu), cytoplasmic + 8 tRNA(Trp), cytoplasmic + 9 tRNA(Met), cytoplasmic + 4 tRNA(Cys), cytoplasmic + 2 tRNA(His), cytoplasmic + 16 tRNA(Tyr), cytoplasmic + 26 tRNA(Ala), cytoplasmic + 16 tRNA(Asn), cytoplasmic + 11 tRNA(Gln), cytoplasmic + 34 tRNA(Gly), cytoplasmic + 27 tRNA(Lys), cytoplasmic + 14 tRNA(Phe), cytoplasmic + 21 tRNA(Pro), cytoplasmic + 20 tRNA(Ser), cytoplasmic + 23 tRNA(Thr), cytoplasmic + 19 tRNA(Asp), cytoplasmic + KLMA 10514 peptide + 17 s_1583 + 29 s_1591  (cytoplasm)

14837. r_KLMA_10516_peptide_translation
   791 ATP + 1582 H2O + 791 GTP + 39 Val-tRNA(Val) + 21 Ile-tRNA(Ile) + 23 Leu-tRNA(Leu) + 5 Trp-tRNA(Trp) + 4 Met-tRNA(Met) + 8 Cys-tRNA(Cys) + 7 His-tRNA(His) + 7 Tyr-tRNA(Tyr) + 19 Ala-tRNA(Ala) + 35 Asn-tRNA(Asn) + 11 Gln-tRNA(Gln) + 47 Gly-tRNA(Gly) + 28 Lys-tRNA(Lys) + 11 Phe-tRNA(Phe) + 8 Pro-tRNA(Pro) + 45 Ser-tRNA(Ser) + 31 Thr-tRNA(Thr) + 31 Asp-tRNA(Asp) + 6 s_0428 + 9 s_0748 -> 1582 H+ + 791 ADP + 1582 phosphate + 791 GDP + 39 tRNA(Val), cytoplasmic + 21 tRNA(Ile), cytoplasmic + 23 tRNA(Leu), cytoplasmic + 5 tRNA(Trp), cytoplasmic + 4 tRNA(Met), cytoplasmic + 8 tRNA(Cys), cytoplasmic + 7 tRNA(His), cytoplasmic + 7 tRNA(Tyr), cytoplasmic + 19 tRNA(Ala), cytoplasmic + 35 tRNA(Asn), cytoplasmic + 11 tRNA(Gln), cytoplasmic + 47 tRNA(Gly), cytoplasmic + 28 tRNA(Lys), cytoplasmic + 11 tRNA(Phe), cytoplasmic + 8 tRNA(Pro), cytoplasmic + 45 tRNA(Ser), cytoplasmic + 31 tRNA(Thr), cytoplasmic + 31 tRNA(Asp), cytoplasmic + KLMA 10516 peptide + 6 s_1583 + 9 s_1591  (cytoplasm)

14838. r_KLMA_10518_peptide_translation
   1115 ATP + 2230 H2O + 1115 GTP + 39 Val-tRNA(Val) + 21 Ile-tRNA(Ile) + 38 Leu-tRNA(Leu) + 15 Trp-tRNA(Trp) + 7 Met-tRNA(Met) + Cys-tRNA(Cys) + 13 His-tRNA(His) + 32 Tyr-tRNA(Tyr) + 30 Ala-tRNA(Ala) + 50 Asn-tRNA(Asn) + 17 Gln-tRNA(Gln) + 41 Gly-tRNA(Gly) + 24 Lys-tRNA(Lys) + 36 Phe-tRNA(Phe) + 27 Pro-tRNA(Pro) + 57 Ser-tRNA(Ser) + 39 Thr-tRNA(Thr) + 41 Asp-tRNA(Asp) + 12 s_0428 + 17 s_0748 -> 2230 H+ + 1115 ADP + 2230 phosphate + 1115 GDP + 39 tRNA(Val), cytoplasmic + 21 tRNA(Ile), cytoplasmic + 38 tRNA(Leu), cytoplasmic + 15 tRNA(Trp), cytoplasmic + 7 tRNA(Met), cytoplasmic + tRNA(Cys), cytoplasmic + 13 tRNA(His), cytoplasmic + 32 tRNA(Tyr), cytoplasmic + 30 tRNA(Ala), cytoplasmic + 50 tRNA(Asn), cytoplasmic + 17 tRNA(Gln), cytoplasmic + 41 tRNA(Gly), cytoplasmic + 24 tRNA(Lys), cytoplasmic + 36 tRNA(Phe), cytoplasmic + 27 tRNA(Pro), cytoplasmic + 57 tRNA(Ser), cytoplasmic + 39 tRNA(Thr), cytoplasmic + 41 tRNA(Asp), cytoplasmic + KLMA 10518 peptide + 12 s_1583 + 17 s_1591  (cytoplasm)

14839. r_KLMA_10519_peptide_translation
   1213 ATP + 2426 H2O + 1213 GTP + 57 Val-tRNA(Val) + 52 Ile-tRNA(Ile) + 60 Leu-tRNA(Leu) + 19 Trp-tRNA(Trp) + 15 Met-tRNA(Met) + 7 Cys-tRNA(Cys) + 13 His-tRNA(His) + 28 Tyr-tRNA(Tyr) + 50 Ala-tRNA(Ala) + 13 Asn-tRNA(Asn) + 18 Gln-tRNA(Gln) + 35 Gly-tRNA(Gly) + 26 Lys-tRNA(Lys) + 38 Phe-tRNA(Phe) + 20 Pro-tRNA(Pro) + 54 Ser-tRNA(Ser) + 40 Thr-tRNA(Thr) + 21 Asp-tRNA(Asp) + 23 s_0428 + 17 s_0748 -> 2426 H+ + 1213 ADP + 2426 phosphate + 1213 GDP + 57 tRNA(Val), cytoplasmic + 52 tRNA(Ile), cytoplasmic + 60 tRNA(Leu), cytoplasmic + 19 tRNA(Trp), cytoplasmic + 15 tRNA(Met), cytoplasmic + 7 tRNA(Cys), cytoplasmic + 13 tRNA(His), cytoplasmic + 28 tRNA(Tyr), cytoplasmic + 50 tRNA(Ala), cytoplasmic + 13 tRNA(Asn), cytoplasmic + 18 tRNA(Gln), cytoplasmic + 35 tRNA(Gly), cytoplasmic + 26 tRNA(Lys), cytoplasmic + 38 tRNA(Phe), cytoplasmic + 20 tRNA(Pro), cytoplasmic + 54 tRNA(Ser), cytoplasmic + 40 tRNA(Thr), cytoplasmic + 21 tRNA(Asp), cytoplasmic + KLMA 10519 peptide + 23 s_1583 + 17 s_1591  (cytoplasm)

14840. r_KLMA_10524_peptide_translation
   921 ATP + 1842 H2O + 921 GTP + 37 Val-tRNA(Val) + 20 Ile-tRNA(Ile) + 39 Leu-tRNA(Leu) + 6 Trp-tRNA(Trp) + 8 Met-tRNA(Met) + 9 Cys-tRNA(Cys) + 8 His-tRNA(His) + 21 Tyr-tRNA(Tyr) + 27 Ala-tRNA(Ala) + 23 Asn-tRNA(Asn) + 23 Gln-tRNA(Gln) + 27 Gly-tRNA(Gly) + 43 Lys-tRNA(Lys) + 18 Phe-tRNA(Phe) + 17 Pro-tRNA(Pro) + 26 Ser-tRNA(Ser) + 14 Thr-tRNA(Thr) + 23 Asp-tRNA(Asp) + 21 s_0428 + 50 s_0748 -> 1842 H+ + 921 ADP + 1842 phosphate + 921 GDP + 37 tRNA(Val), cytoplasmic + 20 tRNA(Ile), cytoplasmic + 39 tRNA(Leu), cytoplasmic + 6 tRNA(Trp), cytoplasmic + 8 tRNA(Met), cytoplasmic + 9 tRNA(Cys), cytoplasmic + 8 tRNA(His), cytoplasmic + 21 tRNA(Tyr), cytoplasmic + 27 tRNA(Ala), cytoplasmic + 23 tRNA(Asn), cytoplasmic + 23 tRNA(Gln), cytoplasmic + 27 tRNA(Gly), cytoplasmic + 43 tRNA(Lys), cytoplasmic + 18 tRNA(Phe), cytoplasmic + 17 tRNA(Pro), cytoplasmic + 26 tRNA(Ser), cytoplasmic + 14 tRNA(Thr), cytoplasmic + 23 tRNA(Asp), cytoplasmic + KLMA 10524 peptide + 21 s_1583 + 50 s_1591  (cytoplasm)

14841. r_KLMA_10527_peptide_translation
   731 ATP + 1462 H2O + 731 GTP + 19 Val-tRNA(Val) + 18 Ile-tRNA(Ile) + 44 Leu-tRNA(Leu) + 8 Met-tRNA(Met) + 2 Cys-tRNA(Cys) + 6 His-tRNA(His) + 8 Tyr-tRNA(Tyr) + 15 Ala-tRNA(Ala) + 24 Asn-tRNA(Asn) + 37 Gln-tRNA(Gln) + 13 Gly-tRNA(Gly) + 29 Lys-tRNA(Lys) + 19 Phe-tRNA(Phe) + 13 Pro-tRNA(Pro) + 21 Ser-tRNA(Ser) + 18 Thr-tRNA(Thr) + 29 Asp-tRNA(Asp) + 19 s_0428 + 23 s_0748 -> 1462 H+ + 731 ADP + 1462 phosphate + 731 GDP + 19 tRNA(Val), cytoplasmic + 18 tRNA(Ile), cytoplasmic + 44 tRNA(Leu), cytoplasmic + 8 tRNA(Met), cytoplasmic + 2 tRNA(Cys), cytoplasmic + 6 tRNA(His), cytoplasmic + 8 tRNA(Tyr), cytoplasmic + 15 tRNA(Ala), cytoplasmic + 24 tRNA(Asn), cytoplasmic + 37 tRNA(Gln), cytoplasmic + 13 tRNA(Gly), cytoplasmic + 29 tRNA(Lys), cytoplasmic + 19 tRNA(Phe), cytoplasmic + 13 tRNA(Pro), cytoplasmic + 21 tRNA(Ser), cytoplasmic + 18 tRNA(Thr), cytoplasmic + 29 tRNA(Asp), cytoplasmic + KLMA 10527 peptide + 19 s_1583 + 23 s_1591  (cytoplasm)

14842. r_KLMA_10532_peptide_translation
   1185 ATP + 2370 H2O + 1185 GTP + 55 Val-tRNA(Val) + 57 Ile-tRNA(Ile) + 62 Leu-tRNA(Leu) + 14 Trp-tRNA(Trp) + 17 Met-tRNA(Met) + 12 Cys-tRNA(Cys) + 11 His-tRNA(His) + 17 Tyr-tRNA(Tyr) + 36 Ala-tRNA(Ala) + 17 Asn-tRNA(Asn) + 10 Gln-tRNA(Gln) + 52 Gly-tRNA(Gly) + 27 Lys-tRNA(Lys) + 38 Phe-tRNA(Phe) + 20 Pro-tRNA(Pro) + 53 Ser-tRNA(Ser) + 24 Thr-tRNA(Thr) + 23 Asp-tRNA(Asp) + 25 s_0428 + 22 s_0748 -> 2370 H+ + 1185 ADP + 2370 phosphate + 1185 GDP + 55 tRNA(Val), cytoplasmic + 57 tRNA(Ile), cytoplasmic + 62 tRNA(Leu), cytoplasmic + 14 tRNA(Trp), cytoplasmic + 17 tRNA(Met), cytoplasmic + 12 tRNA(Cys), cytoplasmic + 11 tRNA(His), cytoplasmic + 17 tRNA(Tyr), cytoplasmic + 36 tRNA(Ala), cytoplasmic + 17 tRNA(Asn), cytoplasmic + 10 tRNA(Gln), cytoplasmic + 52 tRNA(Gly), cytoplasmic + 27 tRNA(Lys), cytoplasmic + 38 tRNA(Phe), cytoplasmic + 20 tRNA(Pro), cytoplasmic + 53 tRNA(Ser), cytoplasmic + 24 tRNA(Thr), cytoplasmic + 23 tRNA(Asp), cytoplasmic + KLMA 10532 peptide + 25 s_1583 + 22 s_1591  (cytoplasm)

14843. r_KLMA_10537_peptide_translation
   1175 ATP + 2350 H2O + 1175 GTP + 31 Val-tRNA(Val) + 29 Ile-tRNA(Ile) + 45 Leu-tRNA(Leu) + 9 Trp-tRNA(Trp) + 8 Met-tRNA(Met) + 4 Cys-tRNA(Cys) + 23 His-tRNA(His) + 22 Tyr-tRNA(Tyr) + 26 Ala-tRNA(Ala) + 35 Asn-tRNA(Asn) + 30 Gln-tRNA(Gln) + 28 Gly-tRNA(Gly) + 34 Lys-tRNA(Lys) + 33 Phe-tRNA(Phe) + 31 Pro-tRNA(Pro) + 49 Ser-tRNA(Ser) + 30 Thr-tRNA(Thr) + 48 Asp-tRNA(Asp) + 33 s_0428 + 39 s_0748 -> 2350 H+ + 1175 ADP + 2350 phosphate + 1175 GDP + 31 tRNA(Val), cytoplasmic + 29 tRNA(Ile), cytoplasmic + 45 tRNA(Leu), cytoplasmic + 9 tRNA(Trp), cytoplasmic + 8 tRNA(Met), cytoplasmic + 4 tRNA(Cys), cytoplasmic + 23 tRNA(His), cytoplasmic + 22 tRNA(Tyr), cytoplasmic + 26 tRNA(Ala), cytoplasmic + 35 tRNA(Asn), cytoplasmic + 30 tRNA(Gln), cytoplasmic + 28 tRNA(Gly), cytoplasmic + 34 tRNA(Lys), cytoplasmic + 33 tRNA(Phe), cytoplasmic + 31 tRNA(Pro), cytoplasmic + 49 tRNA(Ser), cytoplasmic + 30 tRNA(Thr), cytoplasmic + 48 tRNA(Asp), cytoplasmic + KLMA 10537 peptide + 33 s_1583 + 39 s_1591  (cytoplasm)

14844. r_KLMA_10540_peptide_translation
   835 ATP + 1670 H2O + 835 GTP + 42 Val-tRNA(Val) + 22 Ile-tRNA(Ile) + 41 Leu-tRNA(Leu) + 2 Trp-tRNA(Trp) + 3 Met-tRNA(Met) + Cys-tRNA(Cys) + 8 His-tRNA(His) + 6 Tyr-tRNA(Tyr) + 43 Ala-tRNA(Ala) + 19 Asn-tRNA(Asn) + 9 Gln-tRNA(Gln) + 37 Gly-tRNA(Gly) + 40 Lys-tRNA(Lys) + 20 Phe-tRNA(Phe) + 17 Pro-tRNA(Pro) + 23 Ser-tRNA(Ser) + 21 Thr-tRNA(Thr) + 30 Asp-tRNA(Asp) + 10 s_0428 + 23 s_0748 -> 1670 H+ + 835 ADP + 1670 phosphate + 835 GDP + 42 tRNA(Val), cytoplasmic + 22 tRNA(Ile), cytoplasmic + 41 tRNA(Leu), cytoplasmic + 2 tRNA(Trp), cytoplasmic + 3 tRNA(Met), cytoplasmic + tRNA(Cys), cytoplasmic + 8 tRNA(His), cytoplasmic + 6 tRNA(Tyr), cytoplasmic + 43 tRNA(Ala), cytoplasmic + 19 tRNA(Asn), cytoplasmic + 9 tRNA(Gln), cytoplasmic + 37 tRNA(Gly), cytoplasmic + 40 tRNA(Lys), cytoplasmic + 20 tRNA(Phe), cytoplasmic + 17 tRNA(Pro), cytoplasmic + 23 tRNA(Ser), cytoplasmic + 21 tRNA(Thr), cytoplasmic + 30 tRNA(Asp), cytoplasmic + KLMA 10540 peptide + 10 s_1583 + 23 s_1591  (cytoplasm)

14845. r_KLMA_10545_peptide_translation
   1115 ATP + 2230 H2O + 1115 GTP + 47 Val-tRNA(Val) + 46 Ile-tRNA(Ile) + 50 Leu-tRNA(Leu) + 12 Trp-tRNA(Trp) + 19 Met-tRNA(Met) + 10 Cys-tRNA(Cys) + 8 His-tRNA(His) + 18 Tyr-tRNA(Tyr) + 39 Ala-tRNA(Ala) + 22 Asn-tRNA(Asn) + 17 Gln-tRNA(Gln) + 47 Gly-tRNA(Gly) + 31 Lys-tRNA(Lys) + 38 Phe-tRNA(Phe) + 23 Pro-tRNA(Pro) + 47 Ser-tRNA(Ser) + 27 Thr-tRNA(Thr) + 18 Asp-tRNA(Asp) + 14 s_0428 + 24 s_0748 -> 2230 H+ + 1115 ADP + 2230 phosphate + 1115 GDP + 47 tRNA(Val), cytoplasmic + 46 tRNA(Ile), cytoplasmic + 50 tRNA(Leu), cytoplasmic + 12 tRNA(Trp), cytoplasmic + 19 tRNA(Met), cytoplasmic + 10 tRNA(Cys), cytoplasmic + 8 tRNA(His), cytoplasmic + 18 tRNA(Tyr), cytoplasmic + 39 tRNA(Ala), cytoplasmic + 22 tRNA(Asn), cytoplasmic + 17 tRNA(Gln), cytoplasmic + 47 tRNA(Gly), cytoplasmic + 31 tRNA(Lys), cytoplasmic + 38 tRNA(Phe), cytoplasmic + 23 tRNA(Pro), cytoplasmic + 47 tRNA(Ser), cytoplasmic + 27 tRNA(Thr), cytoplasmic + 18 tRNA(Asp), cytoplasmic + KLMA 10545 peptide + 14 s_1583 + 24 s_1591  (cytoplasm)

14846. r_KLMA_10546_peptide_translation
   1145 ATP + 2290 H2O + 1145 GTP + 37 Val-tRNA(Val) + 51 Ile-tRNA(Ile) + 44 Leu-tRNA(Leu) + 12 Trp-tRNA(Trp) + 22 Met-tRNA(Met) + 9 Cys-tRNA(Cys) + 9 His-tRNA(His) + 20 Tyr-tRNA(Tyr) + 42 Ala-tRNA(Ala) + 28 Asn-tRNA(Asn) + 19 Gln-tRNA(Gln) + 51 Gly-tRNA(Gly) + 29 Lys-tRNA(Lys) + 36 Phe-tRNA(Phe) + 25 Pro-tRNA(Pro) + 48 Ser-tRNA(Ser) + 31 Thr-tRNA(Thr) + 20 Asp-tRNA(Asp) + 20 s_0428 + 19 s_0748 -> 2290 H+ + 1145 ADP + 2290 phosphate + 1145 GDP + 37 tRNA(Val), cytoplasmic + 51 tRNA(Ile), cytoplasmic + 44 tRNA(Leu), cytoplasmic + 12 tRNA(Trp), cytoplasmic + 22 tRNA(Met), cytoplasmic + 9 tRNA(Cys), cytoplasmic + 9 tRNA(His), cytoplasmic + 20 tRNA(Tyr), cytoplasmic + 42 tRNA(Ala), cytoplasmic + 28 tRNA(Asn), cytoplasmic + 19 tRNA(Gln), cytoplasmic + 51 tRNA(Gly), cytoplasmic + 29 tRNA(Lys), cytoplasmic + 36 tRNA(Phe), cytoplasmic + 25 tRNA(Pro), cytoplasmic + 48 tRNA(Ser), cytoplasmic + 31 tRNA(Thr), cytoplasmic + 20 tRNA(Asp), cytoplasmic + KLMA 10546 peptide + 20 s_1583 + 19 s_1591  (cytoplasm)

14847. r_KLMA_10547_peptide_translation
   1127 ATP + 2254 H2O + 1127 GTP + 36 Val-tRNA(Val) + 50 Ile-tRNA(Ile) + 45 Leu-tRNA(Leu) + 12 Trp-tRNA(Trp) + 24 Met-tRNA(Met) + 11 Cys-tRNA(Cys) + 5 His-tRNA(His) + 19 Tyr-tRNA(Tyr) + 41 Ala-tRNA(Ala) + 29 Asn-tRNA(Asn) + 20 Gln-tRNA(Gln) + 51 Gly-tRNA(Gly) + 26 Lys-tRNA(Lys) + 36 Phe-tRNA(Phe) + 22 Pro-tRNA(Pro) + 49 Ser-tRNA(Ser) + 27 Thr-tRNA(Thr) + 22 Asp-tRNA(Asp) + 18 s_0428 + 20 s_0748 -> 2254 H+ + 1127 ADP + 2254 phosphate + 1127 GDP + 36 tRNA(Val), cytoplasmic + 50 tRNA(Ile), cytoplasmic + 45 tRNA(Leu), cytoplasmic + 12 tRNA(Trp), cytoplasmic + 24 tRNA(Met), cytoplasmic + 11 tRNA(Cys), cytoplasmic + 5 tRNA(His), cytoplasmic + 19 tRNA(Tyr), cytoplasmic + 41 tRNA(Ala), cytoplasmic + 29 tRNA(Asn), cytoplasmic + 20 tRNA(Gln), cytoplasmic + 51 tRNA(Gly), cytoplasmic + 26 tRNA(Lys), cytoplasmic + 36 tRNA(Phe), cytoplasmic + 22 tRNA(Pro), cytoplasmic + 49 tRNA(Ser), cytoplasmic + 27 tRNA(Thr), cytoplasmic + 22 tRNA(Asp), cytoplasmic + KLMA 10547 peptide + 18 s_1583 + 20 s_1591  (cytoplasm)